menaquinol-4 biosynthesis I in an organism or community that the file does not name
Subsystem of VYCS01-draft (chinnyy/Gapseq_sponge_MAGs), a genome-scale metabolic model of an organism or community that the file does not name. It holds 3 reactions and 1 gene.

reaction | equation | compartment | EC | gene rule | PMID
rxn04674_c0: rxn04674 | S-Adenosyl-L-methionine + Demethylphylloquinone => H+ + S-Adenosyl-homocysteine + Vitamin K1 | cytosol | 2.1.1.163 | contig_1_1296458_1297141 | -
rxn08130_c0: S-adenosylmethione:2-demthylmenaquinole methyltransferase (menaquinone 8) | S-Adenosyl-L-methionine + 2-Demethylmenaquinol 8 => H+ + S-Adenosyl-homocysteine + Menaquinol 8 | cytosol | 2.1.1.163 | contig_1_1296458_1297141 | -
rxn25456_c0: RXN-9220 | S-Adenosyl-L-methionine + 2-[(2E,6E,10E,14E,18E)-3,7,11,15,19,23-hexamethyltetracosa-2,6,10,14,18,22-hexaen-1-yl]naphthalene-1,4-diol => H+ + S-Adenosyl-homocysteine + Menaquinol6 | cytosol | 2.1.1.163 | contig_1_1296458_1297141 | -